# De Novo Triacylglycerol Biosynthesis TG(14:1(9Z)/18:4(6Z,9Z,12Z,15Z)/22:2(13Z,16Z)) (SMP0073333, PW074349)

Organism: Bos taurus
Category: Metabolic

## Description
A triglyceride (TG, triacylglycerol, TAG, or triacylglyceride) is an ester derived from glycerol and three fatty acids. Triglycerides are the main constituents of body fat in humans and other animals, as well as vegetable fat. They are also present in the blood to enable the bidirectional transference of adipose fat and blood glucose from the liver, and are a major component of human skin oils (Wikipedia). De novo biosynthesis of triglycerides is also known as the phosphatidic acid pathway, and it is mainly associated with the liver and adipose tissue. All membrane-localized enzymes are coloured dark green in the image. First, dihydroxyacetone phosphate (or glycerone phosphate) from glycolysis is used by the cytosolic enzyme glycerol-3-phosphate dehydrogenase [NAD(+)] to synthesize sn-glycerol 3-phosphate. Second, the mitochondrial outer membrane enzyme glycerol-3-phosphate acyltransferase esterifies an acyl-group to the sn-1 position of sn-glycerol 3-phosphate to form 1-acyl-sn-glycerol 3-phosphate (lysophosphatidic acid or LPA). The next three steps are localized to the endoplasmic reticulum membrane. The enzyme 1-acyl-sn-glycerol-3-phosphate acyltransferase converts LPA into phosphatidic acid (1,2-diacyl-sn-glycerol 3-phosphate) by esterifying an acyl-group to the sn-2 position of the glycerol backbone. Next, magnesium-dependent phosphatidate phosphatase catalyzes the conversion of phosphatidic acid into diacylglycerol. Last, the enzyme diacylglycerol O-acyltransferase synthesizes triacylglycerol from diacylglycerol and a fatty acyl-CoA.

## Reactions
1. NADH + Dihydroxyacetone phosphate + Hydrogen Ion => NAD + Glycerol 3-phosphate; catalyst: Glycerol-3-phosphate dehydrogenase [NAD(+)], cytoplasmic (GPD1)
2. Myristoleoyl-CoA + Glycerol 3-phosphate => Coenzyme A + LPA(14:1(9Z)/0:0); catalyst: Dihydroxyacetone phosphate acyltransferase (GNPAT)
3. Transport: LPA(14:1(9Z)/0:0) [Mitochondrial Outer Membrane] => LPA(14:1(9Z)/0:0) [Endoplasmic Reticulum Membrane]
4. LPA(14:1(9Z)/0:0) + Stearidonoyl-CoA => Coenzyme A + PA(14:1(9Z)/18:4(6Z,9Z,12Z,15Z)); catalyst: 1-acyl-sn-glycerol-3-phosphate acyltransferase alpha (AGPAT1)
5. Water + PA(14:1(9Z)/18:4(6Z,9Z,12Z,15Z)) => DG(14:1(9Z)/18:4(6Z,9Z,12Z,15Z)/0:0) + Phosphate; catalyst: Lipin 1 (LPIN1)
6. DG(14:1(9Z)/18:4(6Z,9Z,12Z,15Z)/0:0) + Docosadienoyl-CoA => Coenzyme A + TG(14:1(9Z)/18:4(6Z,9Z,12Z,15Z)/22:2(13Z,16Z)); catalyst: Diacylglycerol O-acyltransferase 1 (DGAT1)

## Linked pathways
Glycolysis via Dihydroxyacetone phosphate

## Proteins
Glycerol-3-phosphate dehydrogenase [NAD(+)], cytoplasmic (GPD1, Q5EA88); Dihydroxyacetone phosphate acyltransferase (GNPAT, A4IF87); Lipin 1 (LPIN1, E1BPE8); Diacylglycerol O-acyltransferase 1 (DGAT1, Q8MK44); 1-acyl-sn-glycerol-3-phosphate acyltransferase alpha (AGPAT1, Q95JH2)

## Metabolites
Coenzyme A; DG(14:1(9Z)/18:4(6Z,9Z,12Z,15Z)/0:0); Dihydroxyacetone phosphate; Docosadienoyl-CoA; Glycerol 3-phosphate; Hydrogen Ion; LPA(14:1(9Z)/0:0); Myristoleoyl-CoA; NAD; NADH; PA(14:1(9Z)/18:4(6Z,9Z,12Z,15Z)); Phosphate; Stearidonoyl-CoA; TG(14:1(9Z)/18:4(6Z,9Z,12Z,15Z)/22:2(13Z,16Z)); Water